AGORA2 Bacillus subtilis subsp subtilis str JH642: Vitamin B12 metabolism
Organism: Bacillus subtilis subsp subtilis str JH642
13 reactions and 8 genes.

reaction | equation | compartment | EC | gene rule | PMID
ADCOBASr: adenosylcobinamide amidohydrolase | adenosyl-cobyric acid + 1-Aminopropan-2-ol ⇌ Adenosyl cobinamide + H2O | cytosol | 3.5.1.90 | JH642_RS17995 | -
ADOCBIK: Adenosyl cobinamide kinase | Adenosyl cobinamide + ATP → Adenosyl cobinamide phosphate + ADP + H+ | cytosol | 2.7.1.156 | - | -
ACBIPGT: Adenosyl cobinamide phosphate guanyltransferase | Adenosyl cobinamide phosphate + GTP + H+ → Adenosine-GDP-cobinamide + Diphosphate | cytosol | 2.7.1.156 | - | -
ADOCBLS: Adenosylcobalamin 5-phosphate synthase | Adenosine-GDP-cobinamide + N1-(alpha-D-ribosyl)-5,6-dimethylbenzimidazole → Adenosylcobalamin + GMP + H+ | cytosol | 3.1.3.73 | - | -
CBLAT: cob(I)alamin adenosyltransferase | ATP + Cob(I)alamin + H+ ⇌ Adenosylcobalamin + triphosphate(5-) | cytosol | 2.5.1.17 | - | -
CBIAT: Cobinamide adenyltransferase | ATP + Cobinamide + H+ ⇌ Adenosyl cobinamide + triphosphate(5-) | cytosol | 2.5.1.17 | - | -
CPPPGO2: Oxygen Independent coproporphyrinogen-III oxidase | 2 S-Adenosyl-L-methionine + Coproporphyrinogen III → 2 CO2 + 2 5-Deoxyadenosine + 2 L-methionine + Protoporphyrinogen IX | cytosol | 1.3.99.22 | JH642_RS05495 | -
CYRDAAT: cob(I)yrinic acid a,c-diamide adenosyltransferase | ATP + Cob(I)yrinate a,c diamide + H+ → Adenosyl cobyrinate diamide + triphosphate(5-) | cytosol | 2.5.1.17 | 535025.4.397_31.peg | -
RZ5PP: alpha-ribazole 5-phosphate phosphatase | N1-(5-Phospho-alpha-D-ribosyl)-5,6-dimethylbenzimidazole + H2O → phosphate + N1-(alpha-D-ribosyl)-5,6-dimethylbenzimidazole | cytosol | 3.1.3.- | - | -
UPP3MT3: S adenosyl L methionine uroporphyrinogen III C methyltransferase | S-Adenosyl-L-methionine + Uroporphyrinogen III ⇌ S-Adenosyl-L-homocysteine + H+ + Precorrin 1 | cytosol | - | JH642_RS01925 or JH642_RS08630 | -
P1CM: S adenosyl L methionine precorrin 1 C methyltransferase | S-Adenosyl-L-methionine + Precorrin 1 ⇌ S-Adenosyl-L-homocysteine + dihydrosirohydrochlorin | cytosol | - | JH642_RS08630 or JH642_RS01925 | -
SHCHD2: sirohydrochlorin dehydrogenase (NAD) | dihydrosirohydrochlorin + NAD+ → H+ + NADH + sirohydrochlorin | cytosol | 1.3.1.76, 2.1.1.107 | 535025.4.1426_2.peg or 535025.4.2760_2.peg or 535025.4.2762_1.peg | -
SHCHF: sirohydrochlorin ferrochelatase | Fe2+ + sirohydrochlorin → 3 H+ + Siroheme | cytosol | 2.1.1.107, 1.3.1.76, 4.99.1.4 | - | -

Genes: JH642_RS17995, JH642_RS05495, 535025.4.397_31.peg, JH642_RS08630, JH642_RS01925, 535025.4.1426_2.peg, 535025.4.2760_2.peg, 535025.4.2762_1.peg